Tryptophan metabolism in Sellimonas intestinalis
Subsystem of 1653434.9 (emmamglass/ProbioticsAndWomensHealth), a genome-scale metabolic model of Sellimonas intestinalis. It holds 8 reactions and 8 genes.
The model file names no subsystems; reactions are grouped by the subsystem or pathway that their identifiers have in BiGG, VMH, KEGG or MetaCyc, so a group may be only a fragment of its pathway.
Gene identifiers with a prefix, such as pcm:AY601_2531, appear to be sequence matches in KEGG and can belong to other species.

1. Acetyl-CoA:aralkylamine N-acetyltransferase, EC 2.3.1.87
   Serotonin + Acetyl-CoA → N-Acetylserotonin + CoA + H+  (cytosol)
   Genes: pcm:AY601_2531

2. Indole Acetamide Hydrolase, EC 3.5.1.4
   Indole-3-acetamide + H2O → Indoleacetate + NH3  (cytosol)
   Genes: vei:Veis_0353 or lagg:B0E33_10030

3. Indole-3-acetaldehyde:NAD+ oxidoreductase, EC 1.2.1.3
   Indoleacetaldehyde + H2O + NAD ⇌ NADH + 2 H+ + Indoleacetate  (cytosol)
   Genes: eel:EUBELI_00427 or dov:DSCO28_43750 or dsy:DSY1102

4. 5-Hydroxyindoleacetaldehyde:NAD+ oxidoreductase, EC 1.2.1.3
   5-Hydroxyindoleacetaldehyde + H2O + NAD ⇌ 5-Hydroxyindoleacetate + NADH + 2 H+  (cytosol)
   Genes: eel:EUBELI_00427 or dov:DSCO28_43750 or dsy:DSY1102

5. Hydorogen-peroxide:hydrogen-peroxide oxidoreductase, EC 1.11.1.21, 1.11.1.6
   2 3-Hydroxyanthranilate + 4 O2 → 2 O2- + Cinnavalininate + 2 H2O2 + 2 H+  (cytosol)
   Genes: rsa:RSal33209_0845

6. Arylformamidase, EC 3.5.1.9
   N-Formylkynurenine + H2O ⇌ L-Kynurenine + Formate + H+  (cytosol)
   Genes: eic:NT01EI_1534

7. Aryl-formylamine amidohydrolase, EC 3.5.1.9
   5-Hydroxy-N-formylkynurenine + H2O ⇌ 5-Hydroxykynurenine + Formate + H+  (cytosol)
   Genes: eic:NT01EI_1534

8. N-Formylanthranilate amidohydrolase, EC 3.5.1.9
   Formylanthranilate + H2O ⇌ Formate + H+ + Anthranilate  (cytosol)
   Genes: eic:NT01EI_1534